Pathway: Fructose and mannose metabolism - Mycobacterium tuberculosis KZN 1435
KEGG pathway mtb00051
Organism: Mycobacterium tuberculosis KZN 1435 (Prokaryotes > Bacteria > Actinomycetota > Mycobacterium)
Derived from the reference map by orthology, which does not show that the pathway is active here.
Class: Metabolism > Carbohydrate metabolism

GDP-Man biosynthesis, Fru-6P => GDP-Man (module M01000, complete in this genome)
Step 1: D-Fructose 6-phosphate <=> D-Mannose 6-phosphate. D-Mannose 6-phosphate <=> D-Fructose 6-phosphate (R00772, EC 5.3.1.8). Catalysed by mannose-6-phosphate isomerase: TBMG_03303.
Step 2: D-Mannose 6-phosphate <=> D-Mannose 1-phosphate (R01818, EC 5.4.2.8). Catalysed by phosphomannomutase: TBMG_03305, TBMG_03356.
Step 3: D-Mannose 1-phosphate => GDP-mannose. GTP + D-Mannose 1-phosphate <=> Diphosphate + GDP-mannose (R00885, EC 2.7.7.13). Catalysed by mannose-1-phosphate guanylyltransferase: TBMG_03312.

GDP-D-Rha biosynthesis, GDP-Man => GDP-D-Rha (module M01018, complete in this genome)
Step 1: GDP-mannose => GDP-4-dehydro-6-deoxy-D-mannose. GDP-mannose <=> GDP-4-dehydro-6-deoxy-D-mannose + H2O (R00888, EC 4.2.1.47). Catalysed by GDPmannose 4,6-dehydratase: TBMG_02465.
Step 2: GDP-4-dehydro-6-deoxy-D-mannose <=> GDP-6-deoxy-D-mannose. GDP-6-deoxy-D-mannose + NAD+ <=> GDP-4-dehydro-6-deoxy-D-mannose + NADH + H+ (R03397, EC 1.1.1.281). Catalysed by GDP-4-dehydro-6-deoxy-D-mannose reductase: TBMG_00113. Alternatively: GDP-6-deoxy-D-mannose + NADP+ <=> GDP-4-dehydro-6-deoxy-D-mannose + NADPH + H+ (R03399, EC 1.1.1.281). Catalysed by GDP-4-dehydro-6-deoxy-D-mannose reductase: TBMG_00113.

Further reactions
GDP-4-dehydro-6-deoxy-D-mannose => GDP-L-fucose. GDP-L-fucose + NADP+ <=> GDP-4-dehydro-6-deoxy-D-mannose + NADPH + H+ (R05692, EC 1.1.1.271). Catalysed by GDP-L-fucose synthase: TBMG_02464.
D-Fructose 6-phosphate => D-Fructose 1,6-bisphosphate. ATP + D-Fructose 6-phosphate <=> ADP + D-Fructose 1,6-bisphosphate (R00756, EC 2.7.1.11). Catalysed by 6-phosphofructokinase 2: TBMG_01952; ATP-dependent phosphofructokinase / diphosphate-dependent phosphofructokinase: TBMG_00960.
D-Fructose 1,6-bisphosphate => D-Fructose 6-phosphate. D-Fructose 1,6-bisphosphate + H2O <=> D-Fructose 6-phosphate + Orthophosphate (R00762, EC 3.1.3.11). Catalysed by fructose-1,6-bisphosphatase II: TBMG_02885; fructose-bisphosphatase: TBMG_03259.
D-Fructose 6-phosphate <=> D-Fructose 1,6-bisphosphate. Diphosphate + D-Fructose 6-phosphate <=> Orthophosphate + D-Fructose 1,6-bisphosphate (R00764, EC 2.7.1.90). Catalysed by ATP-dependent phosphofructokinase / diphosphate-dependent phosphofructokinase: TBMG_00960.
D-Fructose 1,6-bisphosphate <=> D-Glyceraldehyde 3-phosphate. D-Fructose 1,6-bisphosphate <=> Glycerone phosphate + D-Glyceraldehyde 3-phosphate (R01068, EC 4.1.2.13). Catalysed by fructose-bisphosphate aldolase, class II: TBMG_00367.
D-Glyceraldehyde 3-phosphate <=> Glycerone phosphate (R01015, EC 5.3.1.1). Catalysed by triosephosphate isomerase (TIM): TBMG_02544.
D-Fructose 1-phosphate <=> Glycerone phosphate + D-Glyceraldehyde (R02568, EC 4.1.2.13). Catalysed by fructose-bisphosphate aldolase, class II: TBMG_00367.
L-Fuculose 1-phosphate => (S)-Lactaldehyde + Glycerone phosphate. L-Fuculose 1-phosphate <=> Glycerone phosphate + (S)-Lactaldehyde (R02262, EC 4.1.2.17). Catalysed by L-fuculose-phosphate aldolase: TBMG_00741.
D-Allose 6-phosphate <=> D-Allulose 6-phosphate (R09030, EC 5.3.1.6). Catalysed by ribose 5-phosphate isomerase B: TBMG_01508.

Modules complete in this genome
GDP-L-Fuc biosynthesis, GDP-Man => GDP-L-Fuc (M01016)
GDP-Man biosynthesis, Fru-6P => GDP-Man (M01000)
GDP-D-Rha biosynthesis, GDP-Man => GDP-D-Rha (M01018)
